One subsystem of acMicro-1_SEED_model (celawson87/reverseEcology), a genome-scale metabolic model of an organism or community that the file does not name: 7 reactions and 6 genes.
The model file names no subsystems; reactions are grouped by the subsystem or pathway that their identifiers have in BiGG, VMH, KEGG or MetaCyc, so a group may be only a fragment of its pathway.

- Methacrylyl-CoA + H2O <=> (S)-3-Hydroxyisobutyryl-CoA in the cytosol_0. (S)-3-Hydroxyisobutyryl-CoA hydro-lyase (EC 4.2.1.17), encoded by acMicro-1_CDS_1159 or acMicro-1_CDS_1579.
- 2-methyl-3-hydroxy-butyryl-CoA + NAD <=> H+ + 2-Methylacetoacetyl-CoA + NADH in the cytosol_0. (2S,3S)-3-hydroxy-2-methylbutanoyl-CoA:NAD+ oxidoreductase (EC 1.1.1.35), encoded by unknown gene and (acMicro-1_CDS_1159 or acMicro-1_CDS_1579).
- Isovaleryl-CoA + Dihydrolipoamide <=> S-(3-Methylbutanoyl)-dihydrolipoamide-E + CoA in the cytosol_0. 3-methylbutanoyl-CoA:enzyme N6-(dihydrolipoyl)lysine (EC 2.3.1.168), encoded by acMicro-1_CDS_1092 or acMicro-1_CDS_1298.
- 3-Oxo-2-methylpropanoate + L-Alanine <=> L-3-Amino-isobutyrate + Pyruvate in the cytosol_0. L-Alanine:3-oxopropanoate aminotransferase (EC 2.6.1.18), encoded by acMicro-1_CDS_1273 or acMicro-1_CDS_1546.
- Dihydrolipoamide + 2-Methylbutyryl-CoA <=> CoA + S-(2-Methylbutanoyl)-dihydrolipoamide-E in the cytosol_0. (S)-2-methylbutanoyl-CoA:enzyme N6-(dihydrolipoyl)lysine (EC 2.3.1.168), encoded by acMicro-1_CDS_1092 or acMicro-1_CDS_1298.
- 2-methyl-3-hydroxy-butyryl-CoA <=> H2O + Tiglyl-CoA in the cytosol_0. (2S,3S)-3-Hydroxy-2-methylbutanoyl-CoA hydro-liase (EC 4.2.1.17), encoded by acMicro-1_CDS_1159 or acMicro-1_CDS_1579.
- Dihydrolipoamide + Isobutyryl-CoA <=> CoA + S-(2-Methylpropionyl)-dihydrolipoamide in the cytosol_0. 2-methylpropanoyl-CoA:enzyme N6-(dihydrolipoyl)lysine (EC 2.3.1.168), encoded by acMicro-1_CDS_1092 or acMicro-1_CDS_1298.

Subsystem: Valine, leucine and isoleucine degradation